One subsystem of iCY1106 (Fxe/biomodels), a genome-scale metabolic model of an organism or community that the file does not name: 36 reactions and 22 genes.

- NADPH + 3 H+ + oxygen + octadecanoyl-[acyl-carrier protein] -> NADP+ + 2 H2O + octadecenoyl-[acyl-carrier protein] in the mitochondrion. delta 9 desaturase (EC 1.14.19.1), encoded by (MA-184-235) or (MA-101-533).
- H+ + NADPH + oxygen + hexadecanoyl-coa -> 2 H2O + NADP+ + hexadecenoyl-CoA in the cytoplasm. delta 9 desaturase (EC 1.14.19.1), encoded by (MA-055-51) or (MA-101-533).
- H+ + NADPH + oxygen + octadecanoyl-coa -> 2 H2O + NADP+ + octadecenoyl-coa in the cytoplasm. delta 9 desaturase (EC 1.14.19.1), encoded by (MA-055-51) or (MA-101-533).
- H+ + NADPH + oxygen + octadecenoyl-coa -> 2 H2O + NADP+ + linoleoyl-CoA in the cytoplasm. delta 12 desaturase (EC 1.14.19.-), encoded by MA-334-414.
- H+ + NADPH + oxygen + linoleoyl-CoA -> 2 H2O + NADP+ + alpha-Linolenoyl-CoA in the cytoplasm. delta 15 desaturase (EC 1.14.19.-), encoded by MA-072-10.
- H+ + NADPH + oxygen + alpha-Linolenoyl-CoA -> 2 H2O + NADP+ + Stearidonoyl-CoA in the cytoplasm. delta 6 desaturase (EC 1.14.19.3), encoded by (MA-268-54) or (MA-101-36).
- H2O + Stearidonoyl-CoA -> CoA + c184(3) in the cytoplasm. choloyl-CoA hydrolase (EC 3.1.2.27), encoded by (MA-049-4) or (MA-139-47).
- H2O + alpha-Linolenoyl-CoA -> CoA + alpha-Linolenic acid in the cytoplasm. choloyl-CoA hydrolase (EC 3.1.2.27), encoded by (MA-049-4) or (MA-139-47).
- H+ + NADPH + oxygen + linoleoyl-CoA -> 2 H2O + NADP+ + gamma-Linolenoyl-CoA in the cytoplasm. delta 6 desaturase (EC 1.14.19.3), encoded by (MA-268-54) or (MA-101-36).
- H2O + gamma-Linolenoyl-CoA -> CoA + gamma-Linolenic acid in the cytoplasm. choloyl-CoA hydrolase (EC 3.1.2.27), encoded by (MA-049-4) or (MA-139-47).
- H2O + linoleoyl-CoA -> H+ + CoA + linoleate in the cytoplasm. choloyl-CoA hydrolase (EC 3.1.2.27), encoded by (MA-049-4) or (MA-139-47).
- H2O + octadecenoyl-coa -> H+ + CoA + octadecenoate in the cytoplasm. choloyl-CoA hydrolase (EC 3.1.2.27), encoded by (MA-049-4) or (MA-139-47).
- H+ + NADPH + oxygen + Eicosanoyl-CoA -> 2 H2O + NADP+ + Icosenoyl-CoA in the cytoplasm. delta 9 desaturase (EC 1.14.19.1), encoded by (MA-055-51) or (MA-101-533).
- H2O + Icosenoyl-CoA -> CoA + Eicosenoic acid in the cytoplasm. choloyl-CoA hydrolase (EC 3.1.2.27), encoded by (MA-049-4) or (MA-139-47).
- H+ + NADPH + oxygen + 8,11,14-Eicosatrienoyl-CoA -> 2 H2O + NADP+ + Arachidonyl-CoA in the cytoplasm. delta 5 desaturase (EC 1.14.19.-), encoded by MA-326-160.
- H+ + NADPH + oxygen + Arachidonyl-CoA -> 2 H2O + NADP+ + eicosapentaenoyl-CoA in the cytoplasm. delta 15 desaturase (EC 1.14.19.-), encoded by MA-072-10.
- H2O + eicosapentaenoyl-CoA -> CoA + Eicosapentaenoic acid in the cytoplasm. choloyl-CoA hydrolase (EC 3.1.2.27), encoded by (MA-049-4) or (MA-139-47).
- H2O + Arachidonyl-CoA -> H+ + CoA + arachidonic acid in the cytoplasm. choloyl-CoA hydrolase (EC 3.1.2.27), encoded by (MA-049-4) or (MA-139-47).
- 3 H+ + NADPH + 2 oxygen + (11Z,14Z,17Z)-Icosatrienoyl-CoA -> 4 H2O + NADP+ + eicosapentaenoyl-CoA in the cytoplasm. delta 5 desaturase (EC 1.14.19.-), encoded by MA-326-160.
- H+ + NADPH + oxygen + (9Z,12Z,15Z,18Z,21Z)-Tetracosaheptaenoyl-CoA -> 2 H2O + NADP+ + (6Z,9Z,12Z,15Z,18Z,21Z)-Tetracosahexaenoyl-CoA in the cytoplasm. delta 6 desaturase (EC 1.14.19.3), encoded by (MA-268-54) or (MA-101-36).
- H2O + (6Z,9Z,12Z,15Z,18Z,21Z)-Tetracosahexaenoyl-CoA -> CoA + c246(3) in the cytoplasm. choloyl-CoA hydrolase (EC 3.1.2.27), encoded by (MA-049-4) or (MA-139-47).
- FAD + (6Z,9Z,12Z,15Z,18Z,21Z)-Tetracosahexaenoyl-CoA -> FADH2 + c246(3)dcoa in the mitochondrion. acyl-CoA oxidase (EC 1.3.3.6), encoded by (MA-067-75) or (MA-101-86) or (MA-112-17) or (MA-112-171) or (MA-120-1) or (MA-153-685) or (MA-173-111).
- H2O + c246(3)dcoa <-> c246(3)hcoa in the mitochondrion. Enoyl-CoA hydratase (EC 4.2.1.17), encoded by (MA-139-12) or (MA-326-201).
- nad+ + c246(3)hcoa <-> NADH + H+ + c246(3)ocoa in the mitochondrion. 3-hydroxyacyl-CoA dehydrogenase (EC 1.1.1.35), encoded by MA-101-233.
- CoA + c246(3)ocoa <-> acetyl coenzyme a + (4Z,7Z,10Z,13Z,16Z,19Z)-Docosahexaenoyl-CoA in the mitochondrion. acetyl-CoA C-acyltransferase (EC 2.3.1.16), encoded by (MA-153-571) or (MA-189-293).
- CoA + c225(3)ocoa <-> acetyl coenzyme a + eicosapentaenoyl-CoA in the mitochondrion. acetyl-CoA C-acyltransferase (EC 2.3.1.16), encoded by (MA-153-571) or (MA-189-293).
- FAD + (7Z,10Z,13Z,16Z,19Z)-Docosapentaenoyl-CoA -> FADH2 + c225(3)dcoa in the mitochondrion. acyl-CoA oxidase (EC 1.3.3.6), encoded by (MA-067-75) or (MA-101-86) or (MA-112-17) or (MA-112-171) or (MA-120-1) or (MA-153-685) or (MA-173-111).
- H2O + c225(3)dcoa <-> c225(3)hcoa in the mitochondrion. Enoyl-CoA hydratase (EC 4.2.1.17), encoded by (MA-139-12) or (MA-326-201).
- nad+ + c225(3)hcoa <-> NADH + H+ + c225(3)ocoa in the mitochondrion. 3-hydroxyacyl-CoA dehydrogenase (EC 1.1.1.35), encoded by MA-101-233.
- H+ + NADH + oxygen + hexadecanoyl-[acp] -> 2 H2O + nad+ + palmitoyl-[acyl-carrier protein] (mitochondrial) in the cytoplasm. delta 9 desaturase (EC 1.14.19.1), encoded by (MA-055-51) or (MA-101-533).
- H2O + (11Z,14Z)-Icosadienoyl-CoA -> CoA + Icosadienoic acid in the cytoplasm. choloyl-CoA hydrolase (EC 3.1.2.27), encoded by (MA-049-4) or (MA-139-47).
- H2O + 8,11,14-Eicosatrienoyl-CoA -> CoA + 8,11,14-Icosatrienoate in the cytoplasm. choloyl-CoA hydrolase (EC 3.1.2.27), encoded by (MA-049-4) or (MA-139-47).
- H2O + (11Z,14Z,17Z)-Icosatrienoyl-CoA -> 2 H+ + CoA + c204(3) in the cytoplasm. choloyl-CoA hydrolase (EC 3.1.2.27), encoded by (MA-049-4) or (MA-139-47).
- H2O + (7Z,10Z,13Z,16Z,19Z)-Docosapentaenoyl-CoA -> CoA + Docosapentaenoic acid in the cytoplasm. choloyl-CoA hydrolase (EC 3.1.2.27), encoded by (MA-049-4) or (MA-139-47).
- H2O + (9Z,12Z,15Z,18Z,21Z)-Tetracosaheptaenoyl-CoA -> CoA + c245(3) in the cytoplasm. choloyl-CoA hydrolase (EC 3.1.2.27), encoded by (MA-049-4) or (MA-139-47).
- H2O + (4Z,7Z,10Z,13Z,16Z,19Z)-Docosahexaenoyl-CoA -> CoA + Docosahexaenoic acid(DHA) in the cytoplasm. choloyl-CoA hydrolase (EC 3.1.2.27), encoded by (MA-049-4) or (MA-139-47).

Subsystem: Lipid Metabolism:Biosynthesis of unsaturated fatty acids